MCF7_ecModel (SysBioChalmers/EnzymeConstrained_humanModels): Phenylalanine, tyrosine and tryptophan biosynthesis
Organism: Homo sapiens
34 reactions and 30 genes.

1. (R)-4-Hydroxyphenyllactate Dehydrogenase (HMR_6782), EC 1.1.1.222, 1.1.1.237
   4-hydroxyphenylpyruvate + H+ + NADH => 4-hydroxyphenyllactate + NAD+  (cytosol)

2. HMR_6783
   4-hydroxyphenyllactate + H2O => 4-coumarate + 4 H+  (cytosol)

3. HMR_6784, EC 6.2.1.12
   4-coumarate + ATP + CoA => 4-coumaroyl-CoA + AMP + PPi  (cytosol)

4. HMR 6785 (HMR_6785)
   4-coumaroyl-CoA + CoA + H2O + NAD+ => 4-hydroxybenzoyl-CoA + acetyl-CoA + H+ + NADH  (cytosol)

5. 4-Hydroxybenzoyl Coenzyme A Hydrolase (HMR_6786), EC 3.1.2.23
   4-hydroxybenzoyl-CoA + H2O => 4-hydroxybenzoate + CoA  (cytosol)

6. (No1) (HMR_4225No1)
   3-hydroxy-L-kynurenine [cytosol] + H2O [cytosol] + 7.93651e-05 prot_Q16719 [extracellular] => 3-hydroxyanthranilate [cytosol] + alanine [cytosol]
   Genes: KYNU

7. (No1) (HMR_4242No1)
   glutaryl-CoA [mitochondria] + ubiquinone [mitochondria] + 2.10438e-05 prot_Q92947 [extracellular] => CO2 [mitochondria] + crotonyl-CoA [mitochondria] + ubiquinol [mitochondria]
   Genes: GCDH

8. (No1) (HMR_4243No1)
   FAD [mitochondria] + glutaryl-CoA [mitochondria] + 2.10438e-05 prot_Q92947 [extracellular] => CO2 [mitochondria] + crotonyl-CoA [mitochondria] + FADH2 [mitochondria]
   Genes: GCDH

9. (arm) (arm_HMR_4246)
   3-hydroxy-L-kynurenine + AKG => pmet_HMR_4246  (cytosol)
   Genes: AADAT or KYAT3 or KYAT1

10. (arm) (arm_HMR_6748)
   3-methoxy-4-hydroxyphenylglycolaldehyde + H2O + NAD+ => pmet_HMR_6748  (cytosol)
   Genes: ALDH3B1 or ALDH3B2

11. (arm) (arm_HMR_6749)
   3-methoxy-4-hydroxyphenylglycolaldehyde + H2O + NADP+ => pmet_HMR_6749  (cytosol)
   Genes: ALDH3B1 or ALDH3B2

12. (arm) (arm_HMR_6750)
   noradrenaline + SAM => pmet_HMR_6750  (cytosol)
   Genes: COMT or LRRC51

13. (arm) (arm_HMR_6751)
   H2O + normetanephrine + O2 => pmet_HMR_6751  (cytosol)
   Genes: MAOB or MAOA

14. (arm) (arm_HMR_6752)
   H2O + noradrenaline + O2 => pmet_HMR_6752  (cytosol)
   Genes: MAOB or MAOA

15. (arm) (arm_HMR_6753)
   3,4-dihydroxymandelaldehyde + H2O + NAD+ => pmet_HMR_6753  (cytosol)
   Genes: ALDH3B1 or ALDH3B2

16. (arm) (arm_HMR_6754)
   3,4-dihydroxymandelaldehyde + H2O + NADP+ => pmet_HMR_6754  (cytosol)
   Genes: ALDH3B1 or ALDH3B2

17. (arm) (arm_HMR_6755)
   3,4-dihydroxymandelate + SAM => pmet_HMR_6755  (cytosol)
   Genes: COMT or LRRC51

18. (arm) (arm_HMR_6768)
   AKG + tyrosine => pmet_HMR_6768  (cytosol)
   Genes: GOT1 or GOT2

19. (No1) (HMR_6772No1)
   4-hydroxyphenylpyruvate [cytosol] + O2 [cytosol] + 0.000126263 prot_P32754 [extracellular] => CO2 [cytosol] + homogentisate [cytosol]
   Genes: HPD

20. (No1) (HMR_6774No1)
   homogentisate [cytosol] + O2 [cytosol] + 4.32003e-06 prot_Q93099 [extracellular] => 4-maleylacetoacetate [cytosol]
   Genes: HGD

21. (No1) (HMR_6776No1)
   4-maleylacetoacetate [cytosol] + 5.98659e-07 prot_O43708 [extracellular] => fumarylacetoacetate [cytosol]
   Genes: GSTZ1

22. (No1) (HMR_6778No1)
   fumarylacetoacetate [cytosol] + H2O [cytosol] + 1.28885e-07 prot_P16930 [extracellular] => acetoacetate [cytosol] + fumarate [cytosol]
   Genes: FAH

23. (No1) (HMR_6831No1)
   3,3-diiodo-L-thyronine-4-O-sulfate [cytosol] + H2O [cytosol] + 4.28669e-05 prot_P08842 [extracellular] => 3,3-diiodo-L-thyronine [cytosol] + sulfate [cytosol]
   Genes: STS

24. (arm) (arm_HMR_6829)
   3,3-diiodo-L-thyronine + PAPS => pmet_HMR_6829  (cytosol)
   Genes: NDST1 or UST or CHST10 or CHST8 or HS6ST1 or CHST7 or HS2ST1 or HS6ST3 or SLX1A-SULT1A3

25. (arm) (arm_HMR_7628)
   O2 + phenylalanine => pmet_HMR_7628  (cytosol)
   Genes: PRDX6 or PXDN

26. (No1) (HMR_7756No1)
   2-phenylacetamide [cytosol] + H2O [cytosol] + 3.08642e-05 prot_Q6GMR7 [extracellular] => NH3 [cytosol] + phenylacetate [cytosol]
   Genes: FAAH2

27. (reversible) (arm) (arm_HMR_4246_REV)
   glutamate + H2O + xanthurenate => pmet_HMR_4246_REV  (cytosol)
   Genes: AADAT or KYAT3 or KYAT1

28. (reversible) (arm) (arm_HMR_6755_REV)
   SAH + vanillylmandelate => pmet_HMR_6755_REV  (cytosol)
   Genes: COMT or LRRC51

29. HMR 6838 (HMR_6838), EC 2.8.2.-
   PAPS + reverse triiodthyronine => 3,5,3-triiodothyronine-4-sulfate + PAP  (cytosol)
   Genes: SLX1A-SULT1A3

30. (No1) (HMR_6839No1)
   3,5,3-triiodothyronine-4-sulfate [cytosol] + H2O [cytosol] + 4.28669e-05 prot_P08842 [extracellular] => reverse triiodthyronine [cytosol] + sulfate [cytosol]
   Genes: STS

31. HMR 6844 (HMR_6844), EC 2.8.2.-
   3,5-diiodo-L-thyronine + PAPS => 3,5-diiodo-L-thyronine-4-O-sulfate + PAP  (cytosol)
   Genes: SLX1A-SULT1A3

32. (No1) (HMR_6845No1)
   3,5-diiodo-L-thyronine-4-O-sulfate [cytosol] + H2O [cytosol] + 4.28669e-05 prot_P08842 [extracellular] => 3,5-diiodo-L-thyronine [cytosol] + sulfate [cytosol]
   Genes: STS

33. HMR 6850 (HMR_6850), EC 2.8.2.-
   3-monoiodo-L-thyronine + PAPS => 3-monoiodo-L-thyronine-4-O-sulfate + PAP  (cytosol)
   Genes: SLX1A-SULT1A3

34. (No1) (HMR_6851No1)
   3-monoiodo-L-thyronine-4-O-sulfate [cytosol] + H2O [cytosol] + 4.28669e-05 prot_P08842 [extracellular] => 3-monoiodo-L-thyronine [cytosol] + sulfate [cytosol]
   Genes: STS